A KEGG organism pathway
Organism: Aggregatibacter aphrophilus NJ8700 (Prokaryotes > Bacteria > other Gammaproteobacteria > Aggregatibacter)
The steps and any description are KEGG's general ones. This genome's genes are matched to them by orthology.

Reaction sequence 1
1) ADP => dADP. dADP + Thioredoxin disulfide + H2O <=> Thioredoxin + ADP (R02017, EC 1.17.4.1). Catalysed by ribonucleoside-diphosphate reductase alpha chain: NT05HA_0693, NT05HA_0827; ribonucleoside-diphosphate reductase beta chain: NT05HA_0691, NT05HA_0828.
2) dADP <=> dATP. ATP + dADP <=> ADP + dATP (R01137, EC 2.7.4.6). Catalysed by nucleoside-diphosphate kinase: NT05HA_0255.
3) New starting compound: GDP => dGDP. dGDP + Thioredoxin disulfide + H2O <=> GDP + Thioredoxin (R02019, EC 1.17.4.1). Catalysed by ribonucleoside-diphosphate reductase alpha chain: NT05HA_0693, NT05HA_0827; ribonucleoside-diphosphate reductase beta chain: NT05HA_0691, NT05HA_0828.
4) dGDP <=> dGTP. ATP + dGDP <=> ADP + dGTP (R01857, EC 2.7.4.6). Catalysed by nucleoside-diphosphate kinase: NT05HA_0255.
5) New starting compound: CDP => dCDP. dCDP + Thioredoxin disulfide + H2O <=> Thioredoxin + CDP (R02024, EC 1.17.4.1). Catalysed by ribonucleoside-diphosphate reductase alpha chain: NT05HA_0693, NT05HA_0827; ribonucleoside-diphosphate reductase beta chain: NT05HA_0691, NT05HA_0828.
6) dCDP <=> dCTP. ATP + dCDP <=> ADP + dCTP (R02326, EC 2.7.4.6). Catalysed by nucleoside-diphosphate kinase: NT05HA_0255.
7) New starting compound: UDP <=> dUDP. dUDP + Thioredoxin disulfide + H2O <=> Thioredoxin + UDP (R02018, EC 1.17.4.1). Catalysed by ribonucleoside-diphosphate reductase alpha chain: NT05HA_0693, NT05HA_0827; ribonucleoside-diphosphate reductase beta chain: NT05HA_0691, NT05HA_0828.
8) dUDP <=> dUTP. ATP + dUDP <=> ADP + dUTP (R02331, EC 2.7.4.6). Catalysed by nucleoside-diphosphate kinase: NT05HA_0255.

Reaction sequence 2
1) UDP <=> dUDP. Reaction R02018 (NT05HA_0693, NT05HA_0827, NT05HA_0691, NT05HA_0828), as in step 7 of reaction sequence 1.
2) dUDP <=> dUTP. Reaction R02331 (NT05HA_0255), as in step 8 of reaction sequence 1.
3) dUTP => dUMP. dUTP + H2O <=> dUMP + Diphosphate (R02100, EC 3.6.1.23). Catalysed by dUTP diphosphatase: NT05HA_2244.
4) dUMP => dTMP. dUMP + 5,10-Methylenetetrahydrofolate <=> Dihydrofolate + dTMP (R02101, EC 2.1.1.45). Catalysed by thymidylate synthase: NT05HA_0084.
5) dTMP => dTDP. ATP + dTMP <=> ADP + dTDP (R02094, EC 2.7.4.9). Catalysed by dTMP kinase: NT05HA_1529.
6) dTDP <=> dTTP. ATP + dTDP <=> ADP + dTTP (R02093, EC 2.7.4.6). Catalysed by nucleoside-diphosphate kinase: NT05HA_0255.

Reaction sequence 3
1) IMP => Xanthosine 5'-phosphate. IMP + NAD+ + H2O <=> Xanthosine 5'-phosphate + NADH + H+ (R01130, EC 1.1.1.205). Catalysed by IMP dehydrogenase: NT05HA_0529.
2) Xanthosine 5'-phosphate => GMP. ATP + Xanthosine 5'-phosphate + Ammonia <=> AMP + Diphosphate + GMP (R01230, EC 6.3.5.2). Catalysed by GMP synthase (glutamine-hydrolysing): NT05HA_0517. Alternatively: ATP + Xanthosine 5'-phosphate + L-Glutamine + H2O <=> AMP + Diphosphate + GMP + L-Glutamate (R01231, EC 6.3.5.2). Catalysed by GMP synthase (glutamine-hydrolysing): NT05HA_0517.
3) GMP <=> GDP. ATP + GMP <=> ADP + GDP (R00332, EC 2.7.4.8). Catalysed by guanylate kinase: NT05HA_1426.
4) GDP <=> GTP. ATP + GDP <=> ADP + GTP (R00330, EC 2.7.4.6). Catalysed by nucleoside-diphosphate kinase: NT05HA_0255.

Reaction sequence 4
1) UMP <=> UDP. ATP + UMP <=> ADP + UDP (R00158, EC 2.7.4.22). Catalysed by uridylate kinase: NT05HA_1560.
2) UDP <=> UTP. ATP + UDP <=> ADP + UTP (R00156, EC 2.7.4.6). Catalysed by nucleoside-diphosphate kinase: NT05HA_0255.
3) UTP => CTP. ATP + UTP + Ammonia <=> ADP + Orthophosphate + CTP (R00571, EC 6.3.4.2). Catalysed by CTP synthase: NT05HA_1779. Alternatively: ATP + UTP + L-Glutamine + H2O <=> ADP + Orthophosphate + CTP + L-Glutamate (R00573, EC 6.3.4.2). Catalysed by CTP synthase: NT05HA_1779.
4) CTP <=> CDP. ATP + CDP <=> ADP + CTP (R00570, EC 2.7.4.6). Catalysed by nucleoside-diphosphate kinase: NT05HA_0255.

Reaction sequence 5
1) IMP => N6-(1,2-Dicarboxyethyl)-AMP. GTP + IMP + L-Aspartate <=> GDP + Orthophosphate + N6-(1,2-Dicarboxyethyl)-AMP (R01135, EC 6.3.4.4). Catalysed by adenylosuccinate synthase: NT05HA_0265.
2) N6-(1,2-Dicarboxyethyl)-AMP => AMP. N6-(1,2-Dicarboxyethyl)-AMP <=> Fumarate + AMP (R01083, EC 4.3.2.2). Catalysed by adenylosuccinate lyase: NT05HA_1638.
3) AMP <=> ADP. ATP + AMP <=> 2 ADP (R00127, EC 2.7.4.3). Catalysed by adenylate kinase: NT05HA_0452.
4) ADP <=> ATP. ATP + NDP <=> ADP + Nucleoside triphosphate (R00331, EC 2.7.4.6). Catalysed by nucleoside-diphosphate kinase: NT05HA_0255.

Reaction sequence 6 (genes listed for only part of it)
1) AMP => IMP. Reaction R00181. No gene is listed for this step.
2) IMP => Inosine. IMP + H2O <=> Inosine + Orthophosphate (R01126, EC 3.1.3.5, 3.1.3.-). Catalysed by 5'/3'-nucleotidase: NT05HA_1954; 5'-nucleotidase / UDP-sugar diphosphatase: NT05HA_2006; GMP/IMP 5'-nucleotidase: NT05HA_2084.
3) From the substrate of step 1: AMP => Adenosine. AMP + H2O <=> Adenosine + Orthophosphate (R00183, EC 3.1.3.5). Catalysed by 5'/3'-nucleotidase: NT05HA_1954; 5'-nucleotidase / UDP-sugar diphosphatase: NT05HA_2006.
4) Adenosine => Inosine. Adenosine + H2O <=> Inosine + Ammonia (R01560, EC 3.5.4.4). Catalysed by purine-nucleoside/S-methyl-5'-thioadenosine phosphorylase / adenosine deaminase: NT05HA_2274.
5) Inosine <=> Hypoxanthine. Inosine + Orthophosphate <=> Hypoxanthine + alpha-D-Ribose 1-phosphate (R01863, EC 2.4.2.1). Catalysed by purine-nucleoside phosphorylase: NT05HA_1682; purine-nucleoside/S-methyl-5'-thioadenosine phosphorylase / adenosine deaminase: NT05HA_2274.
6) Hypoxanthine => Xanthine. Reaction R01768 or R01769. No gene is listed for this step.
7) Xanthine => Urate. Reaction R02103 or R02107. No gene is listed for this step.

Reaction sequence 7 (genes listed for only part of it)
1) GMP => Guanosine. GMP + H2O <=> Guanosine + Orthophosphate (R01227, EC 3.1.3.5, 3.1.3.-). Catalysed by 5'/3'-nucleotidase: NT05HA_1954; 5'-nucleotidase / UDP-sugar diphosphatase: NT05HA_2006; GMP/IMP 5'-nucleotidase: NT05HA_2084.
2) Guanosine <=> Guanine. Guanosine + Orthophosphate <=> Guanine + alpha-D-Ribose 1-phosphate (R02147, EC 2.4.2.1). Catalysed by purine-nucleoside phosphorylase: NT05HA_1682; purine-nucleoside/S-methyl-5'-thioadenosine phosphorylase / adenosine deaminase: NT05HA_2274.
3) Guanine => Xanthine. Reaction R01676. No gene is listed for this step.
4) Xanthine => Urate. Reaction R02103 or R02107. No gene is listed for this step.

Further reactions
  Adenine <=> AMP. AMP + Diphosphate <=> Adenine + 5-Phospho-alpha-D-ribose 1-diphosphate (R00190, EC 2.4.2.7). Catalysed by adenine phosphoribosyltransferase: NT05HA_0371.
  Hypoxanthine => IMP. IMP + Diphosphate <=> Hypoxanthine + 5-Phospho-alpha-D-ribose 1-diphosphate (R01132, EC 2.4.2.8). Catalysed by hypoxanthine phosphoribosyltransferase: NT05HA_1447.
  dGTP => Deoxyguanosine. dGTP + H2O <=> Deoxyguanosine + Triphosphate (R01856, EC 3.1.5.1). Catalysed by dGTPase: NT05HA_1129.
  dGMP => Deoxyguanosine. dGMP + H2O <=> Deoxyguanosine + Orthophosphate (R01968, EC 3.1.3.5, 3.1.3.89). Catalysed by 5'/3'-nucleotidase: NT05HA_1954; 5'-deoxynucleotidase: NT05HA_1100; 5'-nucleotidase / UDP-sugar diphosphatase: NT05HA_2006.
  Deoxyguanosine <=> Guanine. Deoxyguanosine + Orthophosphate <=> Guanine + 2-Deoxy-D-ribose 1-phosphate (R01969, EC 2.4.2.1). Catalysed by purine-nucleoside phosphorylase: NT05HA_1682.
  Guanine => GMP. GMP + Diphosphate <=> Guanine + 5-Phospho-alpha-D-ribose 1-diphosphate (R01229, EC 2.4.2.22, 2.4.2.8). Catalysed by hypoxanthine phosphoribosyltransferase: NT05HA_1447; xanthine phosphoribosyltransferase: NT05HA_2023.
  dGMP <=> dGDP. ATP + dGMP <=> ADP + dGDP (R02090, EC 2.7.4.8). Catalysed by guanylate kinase: NT05HA_1426.
  Uracil => UMP. UMP + Diphosphate <=> Uracil + 5-Phospho-alpha-D-ribose 1-diphosphate (R00966, EC 2.4.2.9). Catalysed by uracil phosphoribosyltransferase: NT05HA_0016; pyrimidine operon attenuation protein / uracil phosphoribosyltransferase: NT05HA_2193.
  UMP => Uridine. UMP + H2O <=> Uridine + Orthophosphate (R00963, EC 3.1.3.5). Catalysed by 5'/3'-nucleotidase: NT05HA_1954; 5'-nucleotidase / UDP-sugar diphosphatase: NT05HA_2006.
  Uridine => UMP. ATP + Uridine <=> ADP + UMP (R00964, EC 2.7.1.48). Catalysed by uridine kinase: NT05HA_1191.
  Uridine => UMP. GTP + Uridine <=> GDP + UMP (R00968, EC 2.7.1.48). Catalysed by uridine kinase: NT05HA_1191.
  Uridine <=> Uracil. Uridine + Orthophosphate <=> Uracil + alpha-D-Ribose 1-phosphate (R01876, EC 2.4.2.3). Catalysed by uridine phosphorylase: NT05HA_2153.
  CMP => Cytidine. CMP + H2O <=> Cytidine + Orthophosphate (R00511, EC 3.1.3.5). Catalysed by 5'/3'-nucleotidase: NT05HA_1954; 5'-nucleotidase / UDP-sugar diphosphatase: NT05HA_2006.
  Cytidine => CMP. ATP + Cytidine <=> ADP + CMP (R00513, EC 2.7.1.48). Catalysed by uridine kinase: NT05HA_1191.
  CMP <=> CDP. ATP + CMP <=> ADP + CDP (R00512, EC 2.7.4.25). Catalysed by CMP/dCMP kinase: NT05HA_0349.
  Cytidine => CMP. GTP + Cytidine <=> GDP + CMP (R00517, EC 2.7.1.48). Catalysed by uridine kinase: NT05HA_1191.
  Cytidine => Uridine. Cytidine + H2O <=> Uridine + Ammonia (R01878, EC 3.5.4.5). Catalysed by cytidine deaminase: NT05HA_0422.
  dUMP => dUDP. ATP + dUMP <=> ADP + dUDP (R02098, EC 2.7.4.9). Catalysed by dTMP kinase: NT05HA_1529.
  dUMP => Deoxyuridine. dUMP + H2O <=> Deoxyuridine + Orthophosphate (R02102, EC 3.1.3.5, 3.1.3.89). Catalysed by 5'/3'-nucleotidase: NT05HA_1954; 5'-deoxynucleotidase: NT05HA_1100; 5'-nucleotidase / UDP-sugar diphosphatase: NT05HA_2006.
  Deoxyuridine => dUMP. ATP + Deoxyuridine <=> ADP + dUMP (R02099, EC 2.7.1.21). Catalysed by thymidine kinase: NT05HA_2330.
  dCMP => Deoxycytidine. dCMP + H2O <=> Deoxycytidine + Orthophosphate (R01664, EC 3.1.3.5, 3.1.3.89). Catalysed by 5'/3'-nucleotidase: NT05HA_1954; 5'-deoxynucleotidase: NT05HA_1100; 5'-nucleotidase / UDP-sugar diphosphatase: NT05HA_2006.
  dCMP <=> dCDP. ATP + dCMP <=> ADP + dCDP (R01665, EC 2.7.4.25). Catalysed by CMP/dCMP kinase: NT05HA_0349.
  Deoxycytidine => Deoxyuridine. Deoxycytidine + H2O <=> Deoxyuridine + Ammonia (R02485, EC 3.5.4.5). Catalysed by cytidine deaminase: NT05HA_0422.
  dCTP => dUTP. dCTP + H2O <=> dUTP + Ammonia (R02325, EC 3.5.4.13). Catalysed by dCTP deaminase: NT05HA_1190.
  dTMP => Thymidine. dTMP + H2O <=> Thymidine + Orthophosphate (R01569, EC 3.1.3.5, 3.1.3.89). Catalysed by 5'/3'-nucleotidase: NT05HA_1954; 5'-deoxynucleotidase: NT05HA_1100; 5'-nucleotidase / UDP-sugar diphosphatase: NT05HA_2006.
  Thymidine => dTMP. ATP + Thymidine <=> ADP + dTMP (R01567, EC 2.7.1.21). Catalysed by thymidine kinase: NT05HA_2330.
  dTTP => dTMP. dTTP + H2O <=> dTMP + Diphosphate (R11323, EC 3.6.1.9). Catalysed by nucleoside triphosphate diphosphatase: NT05HA_1791.
  Adenosine <=> Adenine. Adenosine + Orthophosphate <=> Adenine + alpha-D-Ribose 1-phosphate (R01561, EC 2.4.2.1). Catalysed by purine-nucleoside phosphorylase: NT05HA_1682; purine-nucleoside/S-methyl-5'-thioadenosine phosphorylase / adenosine deaminase: NT05HA_2274.
  Xanthine => Xanthosine 5'-phosphate. Xanthosine 5'-phosphate + Diphosphate <=> Xanthine + 5-Phospho-alpha-D-ribose 1-diphosphate (R02142, EC 2.4.2.22, 2.4.2.8). Catalysed by hypoxanthine phosphoribosyltransferase: NT05HA_1447; xanthine phosphoribosyltransferase: NT05HA_2023.
  Xanthosine 5'-phosphate => Xanthosine. Xanthosine 5'-phosphate + H2O <=> Xanthosine + Orthophosphate (R02719, EC 3.1.3.5). Catalysed by 5'/3'-nucleotidase: NT05HA_1954; 5'-nucleotidase / UDP-sugar diphosphatase: NT05HA_2006.
  Xanthosine <=> Xanthine. Xanthosine + Orthophosphate <=> Xanthine + alpha-D-Ribose 1-phosphate (R02297, EC 2.4.2.1). Catalysed by purine-nucleoside phosphorylase: NT05HA_1682.
  ATP => AMP. ATP + H2O <=> AMP + Diphosphate (R00087, EC 3.6.1.9). Catalysed by nucleoside triphosphate diphosphatase: NT05HA_1791.
  ATP => dATP. ATP + Formate <=> dATP + CO2 + H2O (R11634, EC 1.1.98.6). Catalysed by ribonucleoside-triphosphate reductase (formate): NT05HA_0064.
  GTP => GMP. GTP + H2O <=> GMP + Diphosphate (R00426, EC 3.6.1.9). Catalysed by nucleoside triphosphate diphosphatase: NT05HA_1791.
  GTP => dGTP. GTP + Formate <=> dGTP + CO2 + H2O (R11633, EC 1.1.98.6). Catalysed by ribonucleoside-triphosphate reductase (formate): NT05HA_0064.
  UTP => UMP. UTP + H2O <=> UMP + Diphosphate (R00662, EC 3.6.1.9). Catalysed by nucleoside triphosphate diphosphatase: NT05HA_1791.
  UTP => dUTP. UTP + Formate <=> dUTP + CO2 + H2O (R11635, EC 1.1.98.6). Catalysed by ribonucleoside-triphosphate reductase (formate): NT05HA_0064.
  CTP => CMP. CTP + H2O <=> CMP + Diphosphate (R00515, EC 3.6.1.9). Catalysed by nucleoside triphosphate diphosphatase: NT05HA_1791.
  CTP => dCTP. CTP + Formate <=> dCTP + CO2 + H2O (R11636, EC 1.1.98.6). Catalysed by ribonucleoside-triphosphate reductase (formate): NT05HA_0064.
  XTP => Xanthosine 5'-phosphate. XTP + H2O <=> Xanthosine 5'-phosphate + Diphosphate (R02720, EC 3.6.1.66). Catalysed by XTP/dITP diphosphohydrolase: NT05HA_2351.
  dIDP <=> dITP. ATP + dIDP <=> ADP + dITP (R03530, EC 2.7.4.6). Catalysed by nucleoside-diphosphate kinase: NT05HA_0255.
  dITP => 2'-Deoxyinosine 5'-phosphate. dITP + H2O <=> 2'-Deoxyinosine 5'-phosphate + Diphosphate (R03531, EC 3.6.1.66). Catalysed by XTP/dITP diphosphohydrolase: NT05HA_2351.
  2'-Deoxyinosine 5'-phosphate => Deoxyinosine. 2'-Deoxyinosine 5'-phosphate + H2O <=> Deoxyinosine + Orthophosphate (R12958, EC 3.1.3.5, 3.1.3.89). Catalysed by 5'/3'-nucleotidase: NT05HA_1954; 5'-deoxynucleotidase: NT05HA_1100; 5'-nucleotidase / UDP-sugar diphosphatase: NT05HA_2006.
  Deoxyinosine <=> Hypoxanthine. Deoxyinosine + Orthophosphate <=> Hypoxanthine + 2-Deoxy-D-ribose 1-phosphate (R02748, EC 2.4.2.1). Catalysed by purine-nucleoside phosphorylase: NT05HA_1682.
  IDP <=> ITP. ATP + IDP <=> ADP + ITP (R00722, EC 2.7.4.6). Catalysed by nucleoside-diphosphate kinase: NT05HA_0255.
  dAMP <=> dADP. ATP + dAMP <=> ADP + dADP (R01547, EC 2.7.4.3). Catalysed by adenylate kinase: NT05HA_0452.
  dAMP => Deoxyadenosine. dAMP + H2O <=> Deoxyadenosine + Orthophosphate (R02088, EC 3.1.3.5, 3.1.3.89). Catalysed by 5'/3'-nucleotidase: NT05HA_1954; 5'-deoxynucleotidase: NT05HA_1100; 5'-nucleotidase / UDP-sugar diphosphatase: NT05HA_2006.
  Deoxyadenosine <=> Adenine. Deoxyadenosine + Orthophosphate <=> Adenine + 2-Deoxy-D-ribose 1-phosphate (R02557, EC 2.4.2.1). Catalysed by purine-nucleoside phosphorylase: NT05HA_1682.

The pathway described above: Nucleotide metabolism - Aggregatibacter aphrophilus NJ8700
KEGG pathway aap01232
Class: Pathway map

Modules complete in this genome
  Adenine ribonucleotide biosynthesis, IMP => ADP,ATP (M00049)
  Guanine ribonucleotide biosynthesis, IMP => GDP,GTP (M00050)
  Pyrimidine ribonucleotide biosynthesis, UMP => UDP/UTP,CDP/CTP (M00052)
  Deoxyribonucleotide biosynthesis, ADP/GDP/CDP/UDP => dATP/dGTP/dCTP/dUTP (M00053)
  Pyrimidine deoxyribonucleotide biosynthesis, UDP => dTTP (M00938)
